AGORA2 Bacteroides nordii CL02T12C05: Pyrimidine catabolism
Organism: Bacteroides nordii CL02T12C05
12 reactions and 11 genes.

1. dCMP deaminase irreversible (DCMPDAi)
   dCMP + H2O + H+ => dUMP + Ammonium  (cytosol)
   Genes: g.28918.CDS.1529

2. 5-Nucleotidase (dUMP) (NTD1), EC 3.1.3.5, 3.1.3.89
   dUMP + H2O => Deoxyuridine + phosphate  (cytosol)
   Genes: (g.28918.CDS.803 or g.28918.CDS.2314 or g.28918.CDS.471) or g.28918.CDS.1798

3. dCTP aminohydrolase (dUMP-forming) (DCTPAH)
   dCTP + 2 H2O => dUMP + Ammonium + Diphosphate  (cytosol)
   Genes: g.28918.CDS.3262

4. Dihydropyrimidinase (5, 6-Dihydrouracil) (DHPM1), EC 3.5.2.2
   5,6-dihydrouracil + H2O => N-carbamoyl-beta-alaninate + H+  (cytosol)
   Genes: g.28918.CDS.734 or g.28918.CDS.3400

5. Dihydropyrimidinase (Dihydrothymine) (DHPM2), EC 3.5.2.2
   5,6-dihydrothymine + H2O => 3-Ureidoisobutyrate + H+  (cytosol)
   Genes: g.28918.CDS.3400 or g.28918.CDS.734

6. DUTP Diphosphatase (DUTPDP), EC 3.6.1.-, 3.6.1.23, 3.6.1.9
   dUTP + H2O => dUMP + H+ + Diphosphate  (cytosol)
   Genes: g.28918.CDS.885 or g.28918.CDS.874

7. 5-Nucleotidase (UMP) (NTD2), EC 3.1.3.5
   H2O + UMP => phosphate + Uridine  (cytosol)
   Genes: g.28918.CDS.471 or g.28918.CDS.803 or g.28918.CDS.2314

8. 5-Nucleotidase (dCMP) (NTD3), EC 3.1.3.5, 3.1.3.89
   dCMP + H2O => Deoxycytidine + phosphate  (cytosol)
   Genes: g.28918.CDS.803 or g.28918.CDS.2314 or g.28918.CDS.471

9. Deoxycytidine Deaminase (DCYTD), EC 3.5.4.5
   Deoxycytidine + H2O + H+ => Deoxyuridine + Ammonium  (cytosol)
   Genes: g.28918.CDS.3262 or g.28918.CDS.3552

10. 5-Nucleotidase (CMP) (NTD4), EC 3.1.3.5, 3.1.3.91
   CMP + H2O => Cytidine + phosphate  (cytosol)
   Genes: g.28918.CDS.471 or g.28918.CDS.2314 or g.28918.CDS.803

11. Cytidine Deaminase (CYTD), EC 3.5.4.5
   Cytidine + H2O + H+ => Ammonium + Uridine  (cytosol)
   Genes: g.28918.CDS.3262 or g.28918.CDS.3552

12. 5-Nucleotidase (dTMP) (NTD5), EC 3.1.3.35, 3.1.3.5, 3.1.3.89
   dTMP + H2O => phosphate + Thymidine  (cytosol)
   Genes: g.28918.CDS.803 or g.28918.CDS.2314 or g.28918.CDS.471

Genes: g.28918.CDS.3262, g.28918.CDS.3552, g.28918.CDS.1529, g.28918.CDS.734, g.28918.CDS.3400, g.28918.CDS.885, g.28918.CDS.874, g.28918.CDS.803, g.28918.CDS.2314, g.28918.CDS.471, g.28918.CDS.1798